Styrene degradation in Yersinia pestis bv. Antiqua (strain Antiqua)
Subsystem of Path2Models BMID000000141013, a genome-scale metabolic model of Yersinia pestis bv. Antiqua (strain Antiqua). It holds 3 reactions and 1 gene.
The model assigns no subsystems; reactions are grouped by the KEGG pathway of their KEGG reaction, so a group may be only a fragment of its pathway. Arrows are two-way because the pipeline did not curate directions.

1. acrylamide hydro-lyase (MNXR11690_i), EC 4.2.1.66, 4.2.1.84
   H2O + acrylonitrile <-> acrylamide  (intracellular)

2. R05551 (MNXR55043_i), EC 3.5.1.4, 3.5.1.49
   H2O + acrylamide <-> acrylate + NH4(+)  (intracellular)
   Genes: MetaCyc_GHZU_2813_MONOMER

3. Acrylonitrile aminohydrolase (MNXR9964_i), EC 3.5.5.1, 3.5.5.5, 3.5.5.7
   H(+) + 2 H2O + acrylonitrile <-> H(+) + acrylate + NH4(+)  (intracellular)